AGORA2 Escherichia coli O104 H4 str 11 4632 C1: Pentose phosphate pathway
Organism: Escherichia coli O104 H4 str 11 4632 C1
32 reactions and 44 genes.

reaction | equation | compartment | EC | gene rule | PMID
5DGLCNR: 5-dehydro-D-gluconate reductase | 5-Dehydro-D-gluconate + H+ + NADPH <-> D-gluconate + NADP+ | cytosol | 1.1.1.69 | EUKG_RS17860 or WP_000998695.1 | -
GLCND: Gluconate dehydratase | D-gluconate -> 2-Dehydro-3-deoxy-D-gluconate + H2O | cytosol | 4.2.1.39 | WP_001273741.1 | -
GNK: gluconokinase | ATP + D-gluconate -> 6-Phospho-D-gluconate + ADP + H+ | cytosol | 2.7.1.12 | (EUKG_RS17850 or WP_000108330.1 or EUKG_RS22575) or (EUKG_RS22575 or EUKG_RS17850 or WP_000108330.1) | -
EDD: 6-phosphogluconate dehydratase | 6-Phospho-D-gluconate -> 2-Dehydro-3-deoxy-D-gluconate 6-phosphate + H2O | cytosol | 4.2.1.12 | 1068617.3.3901_2.peg | -
EDA: 2-dehydro-3-deoxy-phosphogluconate aldolase | 2-Dehydro-3-deoxy-D-gluconate 6-phosphate -> Glyceraldehyde 3-phosphate + Pyruvate | cytosol | 4.1.2.14 | - | -
DRPAr: 2-Deoxy-D-ribose-5-phosphate acetaldehyde-lyase | 2-deoxy-D-ribose 5-phosphate(2-) <-> Acetaldehyde + Glyceraldehyde 3-phosphate | cytosol | 4.1.2.4 | EUKG_RS17275 | -
TALA: Transaldolase | Glyceraldehyde 3-phosphate + Sedoheptulose 7-phosphate <-> D-Erythrose 4-phosphate + D-Fructose 6-phosphate | cytosol | 2.2.1.2 | 1068617.3.1693_41.peg or 1068617.3.4617_41.peg | -
FBA3: Sedoheptulose 1,7-bisphosphate D-glyceraldehyde-3-phosphate-lyase | Sedoheptulose 1,7-bisphosphate <-> Dihydroxyacetone phosphate + D-Erythrose 4-phosphate | cytosol | 4.1.2.13 | EUKG_RS01065 or EUKG_RS05105 | -
TKT2: Transketolase | D-Erythrose 4-phosphate + D-xylulose 5-phosphate(2-) <-> D-Fructose 6-phosphate + Glyceraldehyde 3-phosphate | cytosol | 2.2.1.1 | 1068617.3.4618_42.peg or 1068617.3.5112_42.peg | -
TDPGAT: D-xylulose-5-phosphate:thiamin diphosphate glycolaldehydetransferase | H+ + Thiamine diphosphate + D-xylulose 5-phosphate(2-) <-> alpha,beta-Dihydroxyethyl-ThDP + Glyceraldehyde 3-phosphate | cytosol | - | WP_000006808.1 | -
TKT1: Transketolase | alpha-D-Ribose 5-phosphate + D-xylulose 5-phosphate(2-) <-> Glyceraldehyde 3-phosphate + Sedoheptulose 7-phosphate | cytosol | 2.2.1.1 | 1068617.3.4618_42.peg or 1068617.3.5112_42.peg | -
PFK_3: ATPSedoheptulose 7-phosphate 1-phosphotransferase | ATP + Sedoheptulose 7-phosphate -> ADP + H+ + Sedoheptulose 1,7-bisphosphate | cytosol | 2.7.1.11 | EUKG_RS19740 | -
GND: Phosphogluconate Dehydrogenase | 6-Phospho-D-gluconate + NADP+ -> CO2 + NADPH + D-ribulose 5-phosphate(2-) | cytosol | 1.1.1.351, 1.1.1.44 | 1068617.3.4184_18.peg | -
RPE: Ribulose 5-Phosphate 3-Epimerase | D-ribulose 5-phosphate(2-) <-> D-xylulose 5-phosphate(2-) | cytosol | 5.1.3.1 | WP_000816280.1 or EUKG_RS22845 | -
RPI: Ribose-5-Phosphate Isomerase | alpha-D-Ribose 5-phosphate <-> D-ribulose 5-phosphate(2-) | cytosol | 5.3.1.6 | 1068617.3.1312_40.peg | -
DRBK: Deoxyribokinase | ATP + 2-deoxy-D-ribose -> 2-deoxy-D-ribose 5-phosphate(2-) + ADP + H+ | cytosol | 2.7.1.15 | EUKG_RS17735 or WP_000160872.1 or WP_001300603.1 or EUKG_RS20550 or WP_000350265.1 | -
r0570: 2-Deoxy-D-Ribose 1-Phosphate 1, 5-Phosphomutase Ec:5.4.2.7 | 2-Deoxy-D-ribose 1-phosphate <-> 2-deoxy-D-ribose 5-phosphate(2-) | cytosol | 5.4.2.7 | (WP_000816471.1 or WP_000090635.1 or EUKG_RS17265) or EUKG_RS18455 | -
G6PBDH: beta-D-Glucose-6-phosphateNADP+ 1-oxoreductase | beta-D-glucose 6-phosphate + NADP+ <-> 6-phospho-D-glucono-1,5-lactone + H+ + NADPH | cytosol | 1.1.1.49 | 1068617.3.3902_46.peg | -
PGL: 6-Phosphogluconolactonase | 6-phospho-D-glucono-1,5-lactone + H2O -> 6-Phospho-D-gluconate + H+ | cytosol | 3.1.1.31 | 1068617.3.2451_32.peg | -
G6PDH2: glucose 6-phosphate dehydrogenase | D-Glucose 6-phosphate + NADP+ -> 6-phospho-D-glucono-1,5-lactone + H+ + NADPH | cytosol | - | 1068617.3.3902_46.peg | -
GLCDepp: Glucose dehydrogenase (ubiquinone-8 as acceptor), periplasmatic | D-glucose [periplasm] + H2O [periplasm] + Ubiquinone-8 [cytosol] -> D-gluconate [periplasm] + H+ [periplasm] + Ubiquinol-8 [cytosol] | several | - | - | -
GNOXmq: beta-D-Glucose:quinone 1-oxoreductase (menaquinone) | beta D-glucose + Menaquinone 8 <-> Gluconolactone + Menaquinol 8 | cytosol | - | 1068617.3.1808_17.peg | -
GNOXuqi: beta-D-Glucose:quinone 1-oxoreductase (ubiquinone), irreversible | beta D-glucose + Ubiquinone-8 -> Gluconolactone + Ubiquinol-8 | cytosol | - | 1068617.3.1808_17.peg | -
HMR_9800: ATP:Sedoheptulose 1-Phosphotransferase | Sedoheptulose + ATP <-> Sedoheptulose 1-phosphate + ADP + H+ | cytosol | 2.7.1.3 | EUKG_RS19450 | -
IDOND: L-idonate 5-dehydrogenase | 5-Dehydro-D-gluconate + H+ + NADH <-> L-Idonate + NAD+ | cytosol | 1.1.1.264 | (EUKG_RS17855 or WP_001197416.1) or (EUKG_RS17855 or WP_001197416.1) | -
IDOND2: L-indonate 5-dehydrogenase (NADP) | 5-Dehydro-D-gluconate + H+ + NADPH -> L-Idonate + NADP+ | cytosol | 1.1.1.264 | (WP_001197416.1 or EUKG_RS17855) or (WP_001197416.1 or EUKG_RS17855) | -
PPM: Phosphopentomutase | alpha-D-Ribose 1-phosphate <-> alpha-D-Ribose 5-phosphate | cytosol | 5.4.2.-, 5.4.2.2, 5.4.2.7 | (WP_000816471.1 or EUKG_RS17265 or WP_000090635.1) or (EUKG_RS09650 or WP_000775799.1) or EUKG_RS18455 | -
PRPPS: Phosphoribosylpyrophosphate Synthetase | ATP + alpha-D-Ribose 5-phosphate <-> AMP + H+ + 5-Phospho-alpha-D-ribose 1-diphosphate | cytosol | 2.7.6.1 | WP_001298109.1 or EUKG_RS10475 | -
RBK: Ribokinase | ATP + D-ribose -> ADP + H+ + alpha-D-Ribose 5-phosphate | cytosol | 2.7.1.15 | WP_000160872.1 or WP_001300603.1 or EUKG_RS17735 or WP_000350265.1 or EUKG_RS20550 | -
RBK_D: D-Ribulokinase | ATP + D-ribulose -> ADP + H+ + D-ribulose 5-phosphate(2-) | cytosol | 2.7.1.47 | (WP_000951795.1 or EUKG_RS16890) or (EUKG_RS05070 or WP_001195605.1) | -
RBK_L1: L-ribulokinase (L-ribulose) | ATP + L-Ribulose -> ADP + H+ + L-Ribulose 5-phosphate | cytosol | 2.7.1.16 | EUKG_RS16890 or WP_000951795.1 | -
XYLK: Xylulokinase | ATP + D-xylulose -> ADP + H+ + D-xylulose 5-phosphate(2-) | cytosol | 2.7.1.17 | EUKG_RS21785 | -